One subsystem of BiGGr 562_5742, a genome-scale metabolic model of Escherichia coli (genome 562.5742): 12 reactions and 21 genes.
The model file names no subsystems; reactions are grouped by the subsystem or pathway that their identifiers have in BiGG, VMH, KEGG or MetaCyc, so a group may be only a fragment of its pathway.

1. fumarate reductase, EC 1.3.99.1
   2-demethylmenaquinol-8 + fumarate(2-) → 2-demethylmenaquinone-8 + succinate(2-)  (cytosol)
   Genes: MNFGAFFD_00493 and MNFGAFFD_00492 and MNFGAFFD_00494 and MNFGAFFD_00495

2. succinyl-CoA synthetase (ADP-forming), EC 6.2.1.5
   ATP(4-) + coenzyme A(4-) + succinate(2-) ⇌ ADP(3-) + phosphate + succinyl-CoA(5-)  (cytosol)
   Genes: MNFGAFFD_01459 and MNFGAFFD_01458
   Rhea 17661

3. fumarase, EC 4.2.1.2
   fumarate(2-) + H2O ⇌ (S)-malate(2-)  (cytosol)
   Genes: MNFGAFFD_02355 or MNFGAFFD_00459 or MNFGAFFD_02354
   Rhea 12460

4. Malate dehydrogenase (menaquinone 8 as acceptor)
   (S)-malate(2-) + menaquinone-8 → menaquinol-8 + oxaloacetate(2-)  (cytosol)
   Genes: MNFGAFFD_03046
   Rhea 29087

5. fumarate reductase
   fumarate(2-) + menaquinol-8 → menaquinone-8 + succinate(2-)  (cytosol)
   Genes: MNFGAFFD_00493 and MNFGAFFD_00492 and MNFGAFFD_00494 and MNFGAFFD_00495
   Rhea 29215

6. citrate synthase, EC 2.3.3.1, 2.3.3.16, 2.3.3.3
   acetyl-CoA(4-) + H2O + oxaloacetate(2-) → citrate(3-) + coenzyme A(4-) + hydron  (cytosol)
   Genes: MNFGAFFD_01450
   Rhea 16845

7. Citrate lyase, EC 4.1.3.6
   citrate(3-) → acetate + oxaloacetate(2-)  (cytosol)
   Genes: MNFGAFFD_01350 and MNFGAFFD_01353 and MNFGAFFD_01352 and MNFGAFFD_01351
   Rhea 10760

8. 2-Oxogluterate dehydrogenase, EC 1.2.1.52, 1.2.4.2, 1.8.1.4
   2-oxoglutarate(2-) + coenzyme A(4-) + NAD(1-) → CO2 + NADH(2-) + succinyl-CoA(5-)  (cytosol)
   Genes: MNFGAFFD_01457 and MNFGAFFD_00866 and MNFGAFFD_01456
   Rhea 27786

9. Malate dehydrogenase (ubiquinone 8 as acceptor)
   (S)-malate(2-) + ubiquinone-8 → oxaloacetate(2-) + ubiquinol-8  (cytosol)
   Genes: MNFGAFFD_03046
   Rhea 29083

10. malate oxidase, EC 1.1.5.4
   (S)-malate(2-) + dioxygen → hydrogen peroxide + oxaloacetate(2-)  (cytosol)

11. aconitase (half-reaction B, Isocitrate hydro-lyase), EC 4.2.1.3
   cis-aconitate(3-) + H2O ⇌ isocitrate(3-)  (cytosol)
   Genes: MNFGAFFD_00868 or MNFGAFFD_02076

12. isocitrate dehydrogenase (NADP), EC 1.1.1.42
   isocitrate(3-) + NADP(3-) ⇌ 2-oxoglutarate(2-) + CO2 + NADPH(4-)  (cytosol)
   Genes: MNFGAFFD_01890

Subsystem: Citric Acid Cycle